Starch and sucrose metabolism in an organism or community that the file does not name
Subsystem of SRR9206185.asm1 (Gibbons-Lab/2021_microbiome_course_data), a genome-scale metabolic model of an organism or community that the file does not name. It holds 12 reactions and 9 genes.
The model file names no subsystems; reactions are grouped by the subsystem or pathway that their identifiers have in BiGG, VMH, KEGG or MetaCyc, so a group may be only a fragment of its pathway.

1. Beta-glucosidase (BGLA), EC 3.2.1.21, 3.2.1.74
   Cellobiose + H2O ⇌ 2 D-Glucose  (cytosol)
   Genes: k141_108_169 or k141_156_114
   KEGG R00306, R06104; MetaNetX MNXR96241

2. Maltose 6  phosphate glucosidase (MAL6PG), EC 3.2.1.122
   H2O + Maltose 6'-phosphate ⇌ D-Glucose 6-phosphate + D-Glucose  (cytosol)
   Rhea 20421, 20422; KEGG R00838, R06115; MetaNetX MNXR101336

3. Beta-glucoside kinase (BGLK)
   ATP + Cellobiose + H2O → ADP + D-Glucose 6-phosphate + D-Glucose + H+  (cytosol)
   Genes: k141_46_57
   MetaNetX MNXR96243

4. Glycogen synthase  ADPGlc   4 units (GLCS3_1)
   4 ADPglucose → 4 ADP + Glycogen 4 units linear glucan + 4 H+  (cytosol)

5. 1 4 alpha glucan branching enzyme  glyg4n   bglyg4n (GLBRAN3)
   Glycogen 4 units linear glucan → Branching glycogen 4 units  (cytosol)

6. Glycogen debranching enzyme  bglyg4n   glyg4n (GLDBRAN3)
   Branching glycogen 4 units → Glycogen 4 units linear glucan  (cytosol)
   Genes: k141_141_9

7. Isoamylase (ISOAML)
   Branching glycogen 4 units + H2O → Maltotetraose  (cytosol)
   Genes: k141_141_9

8. RXN-12960 (MAK)
   ATP + Maltose ⇌ ADP + H+ + Alpha-maltose 1-phosphate  (cytosol)
   Genes: k141_2_182

9. Maltosyltransferase  4 units specific (MALTT)
   2 Alpha-maltose 1-phosphate → Glycogen 4 units linear glucan + 2 Phosphate  (cytosol)

10. Alpha glucosidase (MALT), EC 3.2.1.20
   H2O + Maltose → 2 D-Glucose  (cytosol)
   Genes: k141_103_193 or k141_156_130
   KEGG R00028; MetaNetX MNXR101350

11. MNXR86162 (PEPA)
   Maltose + Phosphate → H2O + Maltose 6'-phosphate  (cytosol)
   Genes: k141_151_24

12. PGMT_2
   Beta D Glucose 1 phosphate → D-Glucose 6-phosphate  (cytosol)
   Genes: k141_149_184

Genes: k141_108_169, k141_156_114, k141_46_57, k141_141_9, k141_2_182, k141_103_193, k141_156_130, k141_151_24, k141_149_184